A KEGG organism pathway
Organism: Trueperella bialowiezensis (Prokaryotes > Bacteria > Actinomycetota > Trueperella) (part 1 of 2)
Derived from the reference map by orthology, which does not show that the pathway is active here.

## Reaction sequence 1
(1) Pyruvate <=> (S)-2-Acetolactate. (S)-2-Acetolactate + CO2 <=> 2 Pyruvate (R00226, EC 2.2.1.6). Catalysed by acetolactate synthase I/II/III large subunit: ilvB1 (NCTC13354_00455); acetolactate synthase I/III small subunit: ilvH (NCTC13354_00454).
(2) (S)-2-Acetolactate <=> 3-Hydroxy-3-methyl-2-oxobutanoic acid (R05071, EC 1.1.1.86). Catalysed by ketol-acid reductoisomerase: ilvC (NCTC13354_00453).
(3) 3-Hydroxy-3-methyl-2-oxobutanoic acid <=> (R)-2,3-Dihydroxy-3-methylbutanoate. (R)-2,3-Dihydroxy-3-methylbutanoate + NADP+ <=> 3-Hydroxy-3-methyl-2-oxobutanoic acid + NADPH + H+ (R04440, EC 1.1.1.86). Catalysed by ketol-acid reductoisomerase: ilvC.
  Alternative to steps 2-3: (S)-2-Acetolactate => (R)-2,3-Dihydroxy-3-methylbutanoate. (R)-2,3-Dihydroxy-3-methylbutanoate + NADP+ <=> (S)-2-Acetolactate + NADPH + H+ (R04439, EC 1.1.1.86). Catalysed by ketol-acid reductoisomerase: ilvC.
(4) (R)-2,3-Dihydroxy-3-methylbutanoate <=> 3-Methyl-2-oxobutanoic acid. (R)-2,3-Dihydroxy-3-methylbutanoate <=> 3-Methyl-2-oxobutanoic acid + H2O (R04441, EC 4.2.1.9). Catalysed by dihydroxy-acid dehydratase: ilvD (NCTC13354_01637).
(5) 3-Methyl-2-oxobutanoic acid <=> L-Valine. L-Valine + 2-Oxoglutarate <=> 3-Methyl-2-oxobutanoic acid + L-Glutamate (R01214, EC 2.6.1.42). Catalysed by branched-chain amino acid aminotransferase: ilvE (NCTC13354_00450).
(6) New starting compound: 2-Oxobutanoate <=> (S)-2-Aceto-2-hydroxybutanoate. Pyruvate + 2-Oxobutanoate <=> (S)-2-Aceto-2-hydroxybutanoate + CO2 (R08648, EC 2.2.1.6). Catalysed by acetolactate synthase I/II/III large subunit: ilvB1; acetolactate synthase I/III small subunit: ilvH.
(7) (S)-2-Aceto-2-hydroxybutanoate <=> (R)-3-Hydroxy-3-methyl-2-oxopentanoate (R05069, EC 1.1.1.86). Catalysed by ketol-acid reductoisomerase: ilvC.
(8) (R)-3-Hydroxy-3-methyl-2-oxopentanoate <=> (R)-2,3-Dihydroxy-3-methylpentanoate. (R)-2,3-Dihydroxy-3-methylpentanoate + NADP+ <=> (R)-3-Hydroxy-3-methyl-2-oxopentanoate + NADPH + H+ (R05068, EC 1.1.1.86). Catalysed by ketol-acid reductoisomerase: ilvC.
(9) (R)-2,3-Dihydroxy-3-methylpentanoate <=> (S)-3-Methyl-2-oxopentanoic acid. (R)-2,3-Dihydroxy-3-methylpentanoate <=> (S)-3-Methyl-2-oxopentanoic acid + H2O (R05070, EC 4.2.1.9). Catalysed by dihydroxy-acid dehydratase: ilvD.
(10) (S)-3-Methyl-2-oxopentanoic acid <=> L-Isoleucine. L-Isoleucine + 2-Oxoglutarate <=> (S)-3-Methyl-2-oxopentanoic acid + L-Glutamate (R02199, EC 2.6.1.42). Catalysed by branched-chain amino acid aminotransferase: ilvE.

## Reaction sequence 2
(1) L-Aspartate <=> 4-Phospho-L-aspartate. ATP + L-Aspartate <=> ADP + 4-Phospho-L-aspartate (R00480, EC 2.7.2.4). Catalysed by aspartate kinase: lysC (NCTC13354_00818).
(2) 4-Phospho-L-aspartate <=> L-Aspartate 4-semialdehyde. L-Aspartate 4-semialdehyde + Orthophosphate + NADP+ <=> 4-Phospho-L-aspartate + NADPH + H+ (R02291, EC 1.2.1.11). Catalysed by aspartate-semialdehyde dehydrogenase: asd (NCTC13354_00817).
(3) L-Aspartate 4-semialdehyde <=> L-Homoserine. L-Homoserine + NAD+ <=> L-Aspartate 4-semialdehyde + NADH + H+ (R01773, EC 1.1.1.3). Catalysed by homoserine dehydrogenase: hom (NCTC13354_01473). Alternatively: L-Homoserine + NADP+ <=> L-Aspartate 4-semialdehyde + NADPH + H+ (R01775, EC 1.1.1.3). Catalysed by homoserine dehydrogenase: hom.
(4) L-Homoserine <=> O-Phospho-L-homoserine. ATP + L-Homoserine <=> ADP + O-Phospho-L-homoserine (R01771, EC 2.7.1.39). Catalysed by homoserine kinase: thrB (NCTC13354_01475).
(5) O-Phospho-L-homoserine <=> L-Threonine. O-Phospho-L-homoserine + H2O <=> L-Threonine + Orthophosphate (R01466, EC 4.2.3.1). Catalysed by threonine synthase: thrC (NCTC13354_01474).

## Reaction sequence 3
(1) 3-Methyl-2-oxobutanoic acid + Acetyl-CoA <=> alpha-Isopropylmalate. alpha-Isopropylmalate + CoA <=> Acetyl-CoA + 3-Methyl-2-oxobutanoic acid + H2O (R01213, EC 2.3.3.13). Catalysed by 2-isopropylmalate synthase: leuA (NCTC13354_01848).
(2) alpha-Isopropylmalate <=> (2R,3S)-3-Isopropylmalate. alpha-Isopropylmalate <=> 2-Isopropylmaleate + H2O (R03968, EC 4.2.1.33). Catalysed by 3-isopropylmalate/(R)-2-methylmalate dehydratase large subunit: leuC (NCTC13354_01754); 3-isopropylmalate/(R)-2-methylmalate dehydratase small subunit: leuD (NCTC13354_01755). Then: (2R,3S)-3-Isopropylmalate <=> 2-Isopropylmaleate + H2O (R04001, EC 4.2.1.33). Catalysed by 3-isopropylmalate/(R)-2-methylmalate dehydratase large subunit: leuC; 3-isopropylmalate/(R)-2-methylmalate dehydratase small subunit: leuD.
(3) (2R,3S)-3-Isopropylmalate => 4-Methyl-2-oxopentanoate. (2R,3S)-3-Isopropylmalate + NAD+ <=> (2S)-2-Isopropyl-3-oxosuccinate + NADH + H+ (R04426, EC 1.1.1.85). Catalysed by 3-isopropylmalate dehydrogenase: leuB (NCTC13354_00451). Then: 4-Methyl-2-oxopentanoate + CO2 <=> (2S)-2-Isopropyl-3-oxosuccinate (R01652). Non-enzymatic.

## Reaction sequence 4
(1) D-Glucose 1-phosphate <=> dTDP-glucose. dTTP + D-Glucose 1-phosphate <=> Diphosphate + dTDP-glucose (R02328, EC 2.7.7.24). Catalysed by glucose-1-phosphate thymidylyltransferase: rmlA (NCTC13354_00605).
(2) dTDP-glucose <=> dTDP-4-oxo-6-deoxy-D-glucose. dTDP-glucose <=> dTDP-4-oxo-6-deoxy-D-glucose + H2O (R06513, EC 4.2.1.46). Catalysed by dTDP-glucose 4,6-dehydratase: rmlB (NCTC13354_00631).
(3) dTDP-4-oxo-6-deoxy-D-glucose <=> dTDP-4-dehydro-beta-L-rhamnose (R06514, EC 5.1.3.13). Catalysed by dTDP-4-dehydrorhamnose 3,5-epimerase: rmlC (NCTC13354_01860).
(4) dTDP-4-dehydro-beta-L-rhamnose <=> dTDP-L-rhamnose. dTDP-L-rhamnose + NADP+ <=> dTDP-4-dehydro-beta-L-rhamnose + NADPH + H+ (R02777, EC 1.1.1.133). Catalysed by dTDP-4-dehydrorhamnose reductase: strL (NCTC13354_00608).

## Reaction sequence 5
(1) L-Serine <=> O-Acetyl-L-serine. L-Serine + Acetyl-CoA <=> O-Acetyl-L-serine + CoA (R00586, EC 2.3.1.30). Catalysed by serine O-acetyltransferase: cysE (NCTC13354_00420).
(2) O-Acetyl-L-serine + Hydrogen sulfide <=> L-Cysteine. O-Acetyl-L-serine + Hydrogen sulfide <=> L-Cysteine + Acetate (R00897, EC 2.5.1.47). Catalysed by cysteine synthase: cysK1 (NCTC13354_00419).

## Reaction sequence 6
(1) 5-Phospho-alpha-D-ribose 1-diphosphate <=> 1-(5-Phospho-D-ribosyl)-ATP. 1-(5-Phospho-D-ribosyl)-ATP + Diphosphate <=> ATP + 5-Phospho-alpha-D-ribose 1-diphosphate (R01071, EC 2.4.2.17). Catalysed by ATP phosphoribosyltransferase: hisG (NCTC13354_00112).
(2) 1-(5-Phospho-D-ribosyl)-ATP <=> Phosphoribosyl-AMP. 1-(5-Phospho-D-ribosyl)-ATP + H2O <=> Phosphoribosyl-AMP + Diphosphate (R04035, EC 3.6.1.31). Catalysed by phosphoribosyl-ATP pyrophosphohydrolase: hisE (NCTC13354_00113).
(3) Phosphoribosyl-AMP <=> 5-(5-Phospho-D-ribosylaminoformimino)-1-(5-phosphoribosyl)-imidazole-4-carboxamide. Phosphoribosyl-AMP + H2O <=> 5-(5-Phospho-D-ribosylaminoformimino)-1-(5-phosphoribosyl)-imidazole-4-carboxamide (R04037, EC 3.5.4.19). Catalysed by phosphoribosyl-AMP cyclohydrolase: NCTC13354_00059.
(4) 5-(5-Phospho-D-ribosylaminoformimino)-1-(5-phosphoribosyl)-imidazole-4-carboxamide <=> N-(5'-Phospho-D-1'-ribulosylformimino)-5-amino-1-(5''-phospho-D-ribosyl)-4-imidazolecarboxamide (R04640, EC 5.3.1.16). Catalysed by phosphoribosyl isomerase A: priA_2 (NCTC13354_01855).
(5) N-(5'-Phospho-D-1'-ribulosylformimino)-5-amino-1-(5''-phospho-D-ribosyl)-4-imidazolecarboxamide <=> D-erythro-1-(Imidazol-4-yl)glycerol 3-phosphate. N-(5'-Phospho-D-1'-ribulosylformimino)-5-amino-1-(5''-phospho-D-ribosyl)-4-imidazolecarboxamide + L-Glutamine <=> D-erythro-1-(Imidazol-4-yl)glycerol 3-phosphate + 1-(5'-Phosphoribosyl)-5-amino-4-imidazolecarboxamide + L-Glutamate (R04558, EC 4.3.2.10). Catalysed by imidazole glycerol-phosphate synthase subunit HisF: hisF (NCTC13354_00058).
(6) D-erythro-1-(Imidazol-4-yl)glycerol 3-phosphate <=> 3-(Imidazol-4-yl)-2-oxopropyl phosphate. D-erythro-1-(Imidazol-4-yl)glycerol 3-phosphate <=> 3-(Imidazol-4-yl)-2-oxopropyl phosphate + H2O (R03457, EC 4.2.1.19). Catalysed by imidazoleglycerol-phosphate dehydratase: hisB (NCTC13354_01853).
(7) 3-(Imidazol-4-yl)-2-oxopropyl phosphate <=> L-Histidinol phosphate. L-Histidinol phosphate + 2-Oxoglutarate <=> 3-(Imidazol-4-yl)-2-oxopropyl phosphate + L-Glutamate (R03243, EC 2.6.1.9). Catalysed by histidinol-phosphate aminotransferase: pat (NCTC13354_01181), hisC (NCTC13354_01852).
(8) L-Histidinol phosphate <=> L-Histidinol. L-Histidinol phosphate + H2O <=> L-Histidinol + Orthophosphate (R03013, EC 3.1.3.15). Catalysed by histidinol-phosphatase: hisN (NCTC13354_01444).
(9) L-Histidinol <=> L-Histidinal. L-Histidinol + NAD+ <=> L-Histidinal + NADH + H+ (R03012, EC 1.1.1.23). Catalysed by histidinol dehydrogenase: hisD (NCTC13354_01851).
(10) L-Histidinal <=> L-Histidine. L-Histidinal + H2O + NAD+ <=> L-Histidine + NADH + H+ (R01163, EC 1.1.1.23). Catalysed by histidinol dehydrogenase: hisD.

## Reaction sequence 7 (genes listed for only part of it)
(1) L-Glutamate <=> L-Glutamyl-tRNA(Glu). tRNA(Glu) + L-Glutamate + ATP <=> L-Glutamyl-tRNA(Glu) + Diphosphate + AMP (R05578, EC 6.1.1.17). Catalysed by glutamyl-tRNA synthetase: gltX_1 (NCTC13354_01276), gltX_2 (NCTC13354_01741).
(2) L-Glutamyl-tRNA(Glu) <=> (S)-4-Amino-5-oxopentanoate. L-Glutamyl-tRNA(Glu) + NADPH + H+ <=> (S)-4-Amino-5-oxopentanoate + tRNA(Glu) + NADP+ (R04109, EC 1.2.1.70). Catalysed by glutamyl-tRNA reductase: hemA (NCTC13354_01098).
(3) (S)-4-Amino-5-oxopentanoate <=> 5-Aminolevulinate. 5-Aminolevulinate <=> (S)-4-Amino-5-oxopentanoate (R02272, EC 5.4.3.8). Catalysed by glutamate-1-semialdehyde 2,1-aminomutase: hemL2 (NCTC13354_01104).
(4) 5-Aminolevulinate <=> Porphobilinogen. 2 5-Aminolevulinate <=> Porphobilinogen + 2 H2O (R00036, EC 4.2.1.24). Catalysed by porphobilinogen synthase: hemB (NCTC13354_01103).
(5) Porphobilinogen <=> Hydroxymethylbilane. 4 Porphobilinogen + H2O <=> Hydroxymethylbilane + 4 Ammonia (R00084, EC 2.5.1.61). Catalysed by hydroxymethylbilane synthase: hemC (NCTC13354_01101).
(6) Hydroxymethylbilane <=> Uroporphyrinogen III. Hydroxymethylbilane <=> Uroporphyrinogen III + H2O (R03165, EC 4.2.1.75). Catalysed by uroporphyrinogen-III synthase: NCTC13354_01102.
(7) Uroporphyrinogen III <=> Coproporphyrinogen III. Uroporphyrinogen III <=> Coproporphyrinogen III + 4 CO2 (R03197, EC 4.1.1.37). Catalysed by uroporphyrinogen decarboxylase: hemE (NCTC13354_01099).
(8) Coproporphyrinogen III <=> Protoporphyrinogen IX. Reaction R03220 or R06895. No gene is listed for this step.
(9) Protoporphyrinogen IX <=> Protoporphyrin. Protoporphyrinogen IX + 3 Oxygen <=> Protoporphyrin + 3 Hydrogen peroxide (R03222, EC 1.3.3.4). Catalysed by protoporphyrinogen/coproporphyrinogen III oxidase: hemY (NCTC13354_01100).
(10) Protoporphyrin <=> Heme. Protoporphyrin + Fe2+ <=> Heme + 2 H+ (R00310, EC 4.98.1.1). Catalysed by protoporphyrin/coproporphyrin ferrochelatase: hemH_1 (NCTC13354_01097), hemH_2 (NCTC13354_01227).

## Reaction sequence 8 (genes listed for only part of it)
(1) D-Glyceraldehyde 3-phosphate + Pyruvate <=> 1-Deoxy-D-xylulose 5-phosphate. Pyruvate + D-Glyceraldehyde 3-phosphate <=> 1-Deoxy-D-xylulose 5-phosphate + CO2 (R05636, EC 2.2.1.7). Catalysed by 1-deoxy-D-xylulose-5-phosphate synthase: dxs (NCTC13354_00184).
(2) 1-Deoxy-D-xylulose 5-phosphate <=> 2-C-Methyl-D-erythritol 4-phosphate. 2-C-Methyl-D-erythritol 4-phosphate + NADP+ <=> 1-Deoxy-D-xylulose 5-phosphate + NADPH + H+ (R05688, EC 1.1.1.267). Catalysed by 1-deoxy-D-xylulose-5-phosphate reductoisomerase: dxr (NCTC13354_00358).
(3) 2-C-Methyl-D-erythritol 4-phosphate <=> 4-(Cytidine 5'-diphospho)-2-C-methyl-D-erythritol. 2-C-Methyl-D-erythritol 4-phosphate + CTP <=> 4-(Cytidine 5'-diphospho)-2-C-methyl-D-erythritol + Diphosphate (R05633, EC 2.7.7.60). Catalysed by 2-C-methyl-D-erythritol 4-phosphate cytidylyltransferase: ispD (NCTC13354_00836).
(4) 4-(Cytidine 5'-diphospho)-2-C-methyl-D-erythritol <=> 2-Phospho-4-(cytidine 5'-diphospho)-2-C-methyl-D-erythritol. 4-(Cytidine 5'-diphospho)-2-C-methyl-D-erythritol + ATP <=> 2-Phospho-4-(cytidine 5'-diphospho)-2-C-methyl-D-erythritol + ADP (R05634, EC 2.7.1.148). Catalysed by 4-diphosphocytidyl-2-C-methyl-D-erythritol kinase: ispE (NCTC13354_00732).
(5) 2-Phospho-4-(cytidine 5'-diphospho)-2-C-methyl-D-erythritol <=> 2-C-Methyl-D-erythritol 2,4-cyclodiphosphate. 2-Phospho-4-(cytidine 5'-diphospho)-2-C-methyl-D-erythritol <=> 2-C-Methyl-D-erythritol 2,4-cyclodiphosphate + CMP (R05637, EC 4.6.1.12). Catalysed by 2-C-methyl-D-erythritol 2,4-cyclodiphosphate synthase: ispF (NCTC13354_00835).
(6) 2-C-Methyl-D-erythritol 2,4-cyclodiphosphate <=> 1-Hydroxy-2-methyl-2-butenyl 4-diphosphate. 2-C-Methyl-D-erythritol 2,4-cyclodiphosphate + 2 Reduced ferredoxin <=> 1-Hydroxy-2-methyl-2-butenyl 4-diphosphate + H2O + 2 Oxidized ferredoxin (R08689, EC 1.17.7.1). Catalysed by (E)-4-hydroxy-3-methylbut-2-enyl-diphosphate synthase: ispG (NCTC13354_00356). Alternatively: 1-Hydroxy-2-methyl-2-butenyl 4-diphosphate + H2O + Oxidized flavodoxin <=> 2-C-Methyl-D-erythritol 2,4-cyclodiphosphate + Reduced flavodoxin (R10859, EC 1.17.7.3). Catalysed by (E)-4-hydroxy-3-methylbut-2-enyl-diphosphate synthase: ispG.
(7) 1-Hydroxy-2-methyl-2-butenyl 4-diphosphate <=> Isopentenyl diphosphate. 1-Hydroxy-2-methyl-2-butenyl 4-diphosphate + 2 Reduced ferredoxin + 2 H+ <=> Isopentenyl diphosphate + 2 Oxidized ferredoxin + H2O (R05884, EC 1.17.7.4). Catalysed by 4-hydroxy-3-methylbut-2-en-1-yl diphosphate reductase: ispH (NCTC13354_00685).
(8) Isopentenyl diphosphate <=> Dimethylallyl diphosphate. Reaction R01123. No gene is listed for this step.

## Reaction sequence 9 (genes listed for only part of it)
(1) Chorismate <=> Isochorismate (R01717, EC 5.4.4.2). Catalysed by menaquinone-specific isochorismate synthase: dhbC (NCTC13354_01416).
(2) Isochorismate <=> 2-Succinyl-5-enolpyruvyl-6-hydroxy-3-cyclohexene-1-carboxylate. Isochorismate + 2-Oxoglutarate <=> 2-Succinyl-5-enolpyruvyl-6-hydroxy-3-cyclohexene-1-carboxylate + CO2 (R08165, EC 2.2.1.9). Catalysed by 2-succinyl-5-enolpyruvyl-6-hydroxy-3-cyclohexene-1-carboxylate synthase: menD (NCTC13354_01414).
(3) 2-Succinyl-5-enolpyruvyl-6-hydroxy-3-cyclohexene-1-carboxylate <=> (1R,6R)-6-Hydroxy-2-succinylcyclohexa-2,4-diene-1-carboxylate. Reaction R08166. No gene is listed for this step.
(4) (1R,6R)-6-Hydroxy-2-succinylcyclohexa-2,4-diene-1-carboxylate <=> 2-Succinylbenzoate. 2-Succinylbenzoate + H2O <=> (1R,6R)-6-Hydroxy-2-succinylcyclohexa-2,4-diene-1-carboxylate (R04031, EC 4.2.1.113). Catalysed by o-succinylbenzoate synthase: ykfB (NCTC13354_01413).
(5) 2-Succinylbenzoate <=> 2-Succinylbenzoyl-CoA. ATP + 2-Succinylbenzoate + CoA <=> AMP + Diphosphate + 2-Succinylbenzoyl-CoA (R04030, EC 6.2.1.26). Catalysed by o-succinylbenzoate---CoA ligase: menE (NCTC13354_01410).
(6) 2-Succinylbenzoyl-CoA <=> 1,4-Dihydroxy-2-naphthoyl-CoA. 2-Succinylbenzoyl-CoA <=> 1,4-Dihydroxy-2-naphthoyl-CoA + H2O (R07263, EC 4.1.3.36). Catalysed by naphthoate synthase: menB (NCTC13354_01412).
(7) 1,4-Dihydroxy-2-naphthoyl-CoA <=> 1,4-Dihydroxy-2-naphthoate. Reaction R07262. No gene is listed for this step.
(8) 1,4-Dihydroxy-2-naphthoate + all-trans-Polyprenyl diphosphate <=> Demethylmenaquinol. all-trans-Polyprenyl diphosphate + 1,4-Dihydroxy-2-naphthoate <=> Demethylmenaquinol + Diphosphate + CO2 (R10757, EC 2.5.1.74). Catalysed by 1,4-dihydroxy-2-naphthoate polyprenyltransferase: menA (NCTC13354_01409).
(9) Demethylmenaquinol <=> Menaquinol. Demethylmenaquinol + S-Adenosyl-L-methionine <=> Menaquinol + S-Adenosyl-L-homocysteine (R09736, EC 2.1.1.163). Catalysed by demethylmenaquinone methyltransferase / 2-methoxy-6-polyprenyl-1,4-benzoquinol methylase: ubiE (NCTC13354_01417).

## Reaction sequence 10 (genes listed for only part of it)
(1) L-Aspartate <=> 4-Phospho-L-aspartate. Reaction R00480 (lysC), as in step 1 of reaction sequence 2.
(2) 4-Phospho-L-aspartate <=> L-Aspartate 4-semialdehyde. Reaction R02291 (asd), as in step 2 of reaction sequence 2.
(3) L-Aspartate 4-semialdehyde <=> (2S,4S)-4-Hydroxy-2,3,4,5-tetrahydrodipicolinate. L-Aspartate 4-semialdehyde + Pyruvate <=> (2S,4S)-4-Hydroxy-2,3,4,5-tetrahydrodipicolinate + H2O (R10147, EC 4.3.3.7). Catalysed by 4-hydroxy-tetrahydrodipicolinate synthase: dapA (NCTC13354_00325), yagE (NCTC13354_01454).
(4) (2S,4S)-4-Hydroxy-2,3,4,5-tetrahydrodipicolinate <=> 2,3,4,5-Tetrahydrodipicolinate. 2,3,4,5-Tetrahydrodipicolinate + NAD+ + H2O <=> (2S,4S)-4-Hydroxy-2,3,4,5-tetrahydrodipicolinate + NADH + H+ (R04198, EC 1.17.1.8). Catalysed by 4-hydroxy-tetrahydrodipicolinate reductase: dapB (NCTC13354_00328). Alternatively: 2,3,4,5-Tetrahydrodipicolinate + NADP+ + H2O <=> (2S,4S)-4-Hydroxy-2,3,4,5-tetrahydrodipicolinate + NADPH + H+ (R04199, EC 1.17.1.8). Catalysed by 4-hydroxy-tetrahydrodipicolinate reductase: dapB.
(5) 2,3,4,5-Tetrahydrodipicolinate <=> LL-2,6-Diaminoheptanedioate. Reaction R07613. No gene is listed for this step.
(6) LL-2,6-Diaminoheptanedioate <=> meso-2,6-Diaminoheptanedioate. Reaction R02735. No gene is listed for this step.
(7) meso-2,6-Diaminoheptanedioate <=> L-Lysine. meso-2,6-Diaminoheptanedioate <=> L-Lysine + CO2 (R00451, EC 4.1.1.20). Catalysed by diaminopimelate decarboxylase: lysA (NCTC13354_01472).

## Reaction sequence 11 (genes listed for only part of it)
(1) Phosphoenolpyruvate + D-Erythrose 4-phosphate <=> 2-Dehydro-3-deoxy-D-arabino-heptonate 7-phosphate. Phosphoenolpyruvate + D-Erythrose 4-phosphate + H2O <=> 2-Dehydro-3-deoxy-D-arabino-heptonate 7-phosphate + Orthophosphate (R01826, EC 2.5.1.54). Catalysed by 3-deoxy-7-phosphoheptulonate synthase: aroH (NCTC13354_00209).
(2) 2-Dehydro-3-deoxy-D-arabino-heptonate 7-phosphate <=> 3-Dehydroquinate. 2-Dehydro-3-deoxy-D-arabino-heptonate 7-phosphate <=> 3-Dehydroquinate + Orthophosphate (R03083, EC 4.2.3.4). Catalysed by shikimate kinase / 3-dehydroquinate synthase: aroB (NCTC13354_00132).
(3) 3-Dehydroquinate <=> 3-Dehydroshikimate. 3-Dehydroquinate <=> 3-Dehydroshikimate + H2O (R03084, EC 4.2.1.10). Catalysed by 3-dehydroquinate dehydratase I: aroD (NCTC13354_01211).
(4) 3-Dehydroshikimate <=> Shikimate. Reaction R02413. No gene is listed for this step.
(5) Shikimate <=> Shikimate 3-phosphate. ATP + Shikimate <=> ADP + Shikimate 3-phosphate (R02412, EC 2.7.1.71). Catalysed by shikimate kinase: NCTC13354_00131; shikimate kinase / 3-dehydroquinate synthase: aroB.
(6) Shikimate 3-phosphate <=> 5-O-(1-Carboxyvinyl)-3-phosphoshikimate. Phosphoenolpyruvate + Shikimate 3-phosphate <=> Orthophosphate + 5-O-(1-Carboxyvinyl)-3-phosphoshikimate (R03460, EC 2.5.1.19). Catalysed by 3-phosphoshikimate 1-carboxyvinyltransferase: aroA (NCTC13354_01446).
(7) 5-O-(1-Carboxyvinyl)-3-phosphoshikimate <=> Chorismate. 5-O-(1-Carboxyvinyl)-3-phosphoshikimate <=> Chorismate + Orthophosphate (R01714, EC 4.2.3.5). Catalysed by chorismate synthase: aroC (NCTC13354_00133).

## Reaction sequence 12
(1) Chorismate <=> Anthranilate. Chorismate + Ammonia <=> Anthranilate + Pyruvate + H2O (R00985, EC 4.1.3.27). Catalysed by anthranilate synthase component I: trpE (NCTC13354_00060). Alternatively: Chorismate + L-Glutamine <=> Anthranilate + Pyruvate + L-Glutamate (R00986, EC 4.1.3.27). Catalysed by anthranilate synthase component I: trpE.
(2) Anthranilate <=> N-(5-Phospho-D-ribosyl)anthranilate. N-(5-Phospho-D-ribosyl)anthranilate + Diphosphate <=> Anthranilate + 5-Phospho-alpha-D-ribose 1-diphosphate (R01073, EC 2.4.2.18). Catalysed by anthranilate phosphoribosyltransferase: trpD (NCTC13354_00215).
(3) N-(5-Phospho-D-ribosyl)anthranilate <=> 1-(2-Carboxyphenylamino)-1-deoxy-D-ribulose 5-phosphate (R03509, EC 5.3.1.24). Catalysed by phosphoribosyl isomerase A: priA_2.
(4) 1-(2-Carboxyphenylamino)-1-deoxy-D-ribulose 5-phosphate <=> Indoleglycerol phosphate. 1-(2-Carboxyphenylamino)-1-deoxy-D-ribulose 5-phosphate <=> Indoleglycerol phosphate + CO2 + H2O (R03508, EC 4.1.1.48). Catalysed by indole-3-glycerol phosphate synthase: trpC (NCTC13354_00061).
(5) Indoleglycerol phosphate <=> L-Tryptophan. L-Serine + Indoleglycerol phosphate <=> L-Tryptophan + D-Glyceraldehyde 3-phosphate + H2O (R02722, EC 4.2.1.20). Catalysed by tryptophan synthase alpha chain: trpA (NCTC13354_00063); tryptophan synthase beta chain: trpB (NCTC13354_00062).

## Reaction sequence 13 (genes listed for only part of it)
(1) D-Glucose 1-phosphate <=> ADP-glucose. ATP + D-Glucose 1-phosphate <=> Diphosphate + ADP-glucose (R00948, EC 2.7.7.27). Catalysed by glucose-1-phosphate adenylyltransferase: glgC (NCTC13354_00025).
(2) ADP-glucose <=> Amylose. Reaction R02421. No gene is listed for this step.
(3) Amylose <=> Starch (R02110, EC 2.4.1.18). Catalysed by 1,4-alpha-glucan branching enzyme: glgB (NCTC13354_01506).
(4) Starch <=> Maltodextrin. Starch + n H2O <=> (n+1) Maltodextrin (R11261, EC 3.2.1.68). Catalysed by isoamylase: glgX_1 (NCTC13354_00179), glgX_2 (NCTC13354_01512).
(5) Maltodextrin <=> 1-alpha-D-[(1->4)-alpha-D-Glucosyl](n-1)-alpha-D-glucopyranoside (R01824, EC 5.4.99.15). Catalysed by (1->4)-alpha-D-glucan 1-alpha-D-glucosylmutase: treY (NCTC13354_00180).
(6) 1-alpha-D-[(1->4)-alpha-D-Glucosyl](n-1)-alpha-D-glucopyranoside <=> alpha,alpha-Trehalose. 1-alpha-D-[(1->4)-alpha-D-Glucosyl](n-1)-alpha-D-glucopyranoside + H2O <=> alpha,alpha-Trehalose + Maltodextrin (R11256, EC 3.2.1.141). Catalysed by maltooligosyltrehalose trehalohydrolase: treZ (NCTC13354_00181).

## Reaction sequence 14 (genes listed for only part of it)
(1) Acetyl-CoA + Oxaloacetate <=> Citrate. Citrate + CoA <=> Acetyl-CoA + H2O + Oxaloacetate (R00351, EC 2.3.3.1). Catalysed by citrate synthase: gltA2 (NCTC13354_00643).
(2) Citrate <=> cis-Aconitate. Citrate <=> cis-Aconitate + H2O (R01325, EC 4.2.1.3). Catalysed by aconitate hydratase: acnA (NCTC13354_00185).
(3) cis-Aconitate <=> Isocitrate. Isocitrate <=> cis-Aconitate + H2O (R01900, EC 4.2.1.3). Catalysed by aconitate hydratase: acnA.
(4) Isocitrate <=> Glyoxylate. Reaction R00479. No gene is listed for this step.
(5) Acetyl-CoA + Glyoxylate => (S)-Malate. Reaction R00472 or R00473 then R10612. No gene is listed for this step.
(6) (S)-Malate <=> Oxaloacetate. (S)-Malate + NAD+ <=> Oxaloacetate + NADH + H+ (R00342, EC 1.1.1.37). Catalysed by malate dehydrogenase: mdh (NCTC13354_01638).

## Reaction sequence 15 (genes listed for only part of it)
(1) Ammonia <=> L-Glutamine. Reaction R00253. No gene is listed for this step.
(2) L-Glutamine <=> Carbamoyl phosphate. 2 ATP + L-Glutamine + HCO3- + H2O <=> 2 ADP + Orthophosphate + L-Glutamate + Carbamoyl phosphate (R00575, EC 6.3.5.5). Catalysed by carbamoyl-phosphate synthase large subunit: carB (NCTC13354_00127).
(3) Carbamoyl phosphate <=> L-Citrulline. Carbamoyl phosphate + L-Ornithine <=> Orthophosphate + L-Citrulline (R01398, EC 2.1.3.3). Catalysed by ornithine carbamoyltransferase: argF (NCTC13354_01875).
(4) L-Citrulline <=> N-(L-Arginino)succinate. ATP + L-Citrulline + L-Aspartate <=> AMP + Diphosphate + N-(L-Arginino)succinate (R01954, EC 6.3.4.5). Catalysed by argininosuccinate synthase: argG (NCTC13354_01874).
(5) N-(L-Arginino)succinate <=> L-Arginine. N-(L-Arginino)succinate <=> Fumarate + L-Arginine (R01086, EC 4.3.2.1). Catalysed by argininosuccinate lyase: argH (NCTC13354_01877).
(6) L-Arginine <=> CO2 + Ammonia. Reaction R13308. No gene is listed for this step.

## Reaction sequence 16
(1) Chorismate <=> Prephenate (R01715, EC 5.4.99.5). Catalysed by chorismate mutase: NCTC13354_00403.
(2) Prephenate <=> Phenylpyruvate. Prephenate <=> Phenylpyruvate + H2O + CO2 (R01373, EC 4.2.1.51). Catalysed by prephenate dehydratase: pheA (NCTC13354_00902).
(3) Phenylpyruvate <=> L-Phenylalanine. L-Phenylalanine + 2-Oxoglutarate <=> Phenylpyruvate + L-Glutamate (R00694, EC 2.6.1.1, 2.6.1.9). Catalysed by aspartate aminotransferase: NCTC13354_00575; histidinol-phosphate aminotransferase: pat, hisC.

## Reaction sequence 17
(1) Dimethylallyl diphosphate + Isopentenyl diphosphate <=> Geranyl diphosphate. Dimethylallyl diphosphate + Isopentenyl diphosphate <=> Diphosphate + Geranyl diphosphate (R01658, EC 2.5.1.1). Catalysed by geranylgeranyl diphosphate synthase, type I: ispB_1 (NCTC13354_00206).
(2) Geranyl diphosphate + Isopentenyl diphosphate <=> trans,trans-Farnesyl diphosphate. Geranyl diphosphate + Isopentenyl diphosphate <=> Diphosphate + trans,trans-Farnesyl diphosphate (R02003, EC 2.5.1.10). Catalysed by geranylgeranyl diphosphate synthase, type I: ispB_1.
(3) trans,trans-Farnesyl diphosphate + Isopentenyl diphosphate <=> Geranylgeranyl diphosphate. trans,trans-Farnesyl diphosphate + Isopentenyl diphosphate <=> Diphosphate + Geranylgeranyl diphosphate (R02061, EC 2.5.1.29). Catalysed by geranylgeranyl diphosphate synthase, type I: ispB_1.

## Reaction sequence 18 (genes listed for only part of it)
(1) L-Valine <=> 3-Methyl-2-oxobutanoic acid. Reaction R01214 (ilvE), as in step 5 of reaction sequence 1.
(2) 3-Methyl-2-oxobutanoic acid <=> 2-Dehydropantoate. Reaction R01226. No gene is listed for this step.
(3) 2-Dehydropantoate <=> (R)-Pantoate. Reaction R02472. No gene is listed for this step.
(4) New starting compound: L-Aspartate <=> beta-Alanine. L-Aspartate <=> beta-Alanine + CO2 (R00489, EC 4.1.1.11). Catalysed by aspartate 1-decarboxylase: panD (NCTC13354_01386).
(5) (R)-Pantoate + beta-Alanine <=> Pantothenate. ATP + (R)-Pantoate + beta-Alanine <=> AMP + Diphosphate + Pantothenate (R02473, EC 6.3.2.1). Catalysed by pantoate--beta-alanine ligase: panC (NCTC13354_01385).

## Further reactions
  Acetyl-CoA <=> Acetoacetyl-CoA. 2 Acetyl-CoA <=> CoA + Acetoacetyl-CoA (R00238, EC 2.3.1.9). Catalysed by acetyl-CoA C-acetyltransferase: thlA (NCTC13354_01344).
  2-Phosphoglycolate <=> Glycolate. 2-Phosphoglycolate + H2O <=> Glycolate + Orthophosphate (R01334, EC 3.1.3.18). Catalysed by phosphoglycolate phosphatase: NCTC13354_00247.
  Glyoxylate + L-Glutamate <=> 2-Oxoglutarate + Glycine. Glycine + 2-Oxoglutarate <=> Glyoxylate + L-Glutamate (R00372, EC 2.6.1.-). Catalysed by 2-aminoadipate transaminase: lysN (NCTC13354_01050).
  Glycine <=> L-Serine. 5,10-Methylenetetrahydrofolate + Glycine + H2O <=> Tetrahydrofolate + L-Serine (R00945, EC 2.1.2.1). Catalysed by glycine hydroxymethyltransferase: glyA1 (NCTC13354_01649).
  Glycine <=> Ammonia. Glycine + Tetrahydrofolate + NAD+ <=> 5,10-Methylenetetrahydrofolate + Ammonia + CO2 + NADH + H+ (R01221, EC 1.4.1.27). Catalysed by glycine cleavage system P protein (glycine dehydrogenase): gcvP (NCTC13354_01803); dihydrolipoyl dehydrogenase: pdhD (NCTC13354_00225); glycine cleavage system T protein (aminomethyltransferase): gcvT (NCTC13354_01802); glycine cleavage system H protein: gcvH (NCTC13354_01801).
  Riboflavin <=> FMN. ATP + Riboflavin <=> ADP + FMN (R00549, EC 2.7.1.26). Catalysed by riboflavin kinase / FMN adenylyltransferase: ribF (NCTC13354_00332).
  FMN <=> FAD. ATP + FMN <=> Diphosphate + FAD (R00161, EC 2.7.7.2). Catalysed by riboflavin kinase / FMN adenylyltransferase: ribF.

This pathway is Biosynthesis of secondary metabolites - Trueperella bialowiezensis.
KEGG pathway tbw01110
Class: Pathway map
